Lipopolysaccharide biosynthesis in Tannerella forsythia (strain ATCC 43037 / JCM 10827 / FDC 338)
Subsystem of Path2Models BMID000000140859, a genome-scale metabolic model of Tannerella forsythia (strain ATCC 43037 / JCM 10827 / FDC 338). It holds 12 reactions and 17 genes.
The model assigns no subsystems; reactions are grouped by the KEGG pathway of their KEGG reaction, so a group may be only a fragment of its pathway. Arrows are two-way because the pipeline did not curate directions.

1. R05146, EC 2.3.1.-
   (KDO)2-(lauroyl)-lipid IVA + holo-[acyl-carrier protein] <-> a dodecanoyl-[acp] + (KDO)2-lipid IVA  (intracellular)
   Genes: BFO_RS02855
   KEGG R05146

2. CMP-3-deoxy-D-manno-oct-2-ulosonate:(KDO)-lipid IVA 3-deoxy-D-manno-oct-2-ulosonate transferase, EC 2.4.99.13
   H(+) + CMP + (KDO)2-lipid IVA <-> (KDO)-lipid IVA + CMP-3-deoxy-D-manno-octulosonate  (intracellular)
   Genes: BFO_RS08400
   KEGG R05074, R06285

3. CTP:3-deoxy-D-manno-octulosonate cytidylyltransferase, EC 2.7.7.38
   H(+) + diphosphate(3-) + CMP-3-deoxy-D-manno-octulosonate <-> CTP(3-) + 3-deoxy-D-manno-octulosonate  (intracellular)
   Genes: kdsB or MetaCyc_GHRQ_2600_MONOMER
   KEGG R03351

4. 3-Deoxy-D-manno-octulosonate-8-phosphate 8-phosphohydrolase, EC 3.1.3.45
   phosphate + 3-deoxy-D-manno-octulosonate <-> 8-phosphonato-3-deoxy-D-manno-oct-2-ulosonate(3-) + H2O  (intracellular)
   Genes: BFO_RS13725 or MetaCyc_GHRQ_3168_MONOMER
   KEGG R03350

5. phosphoenolpyruvate:D-arabinose-5-phosphate C-(1-carboxyvinyl)transferase (phosphate-hydrolysing, 2-carboxy-2-oxoethyl-forming), EC 2.5.1.55, 4.1.2.16
   D-arabinose 5-phosphate + H2O + phosphoenolpyruvate <-> 8-phosphonato-3-deoxy-D-manno-oct-2-ulosonate(3-) + phosphate  (intracellular)
   Genes: kdsA
   KEGG R03254

6. CMP-3-deoxy-D-manno-oct-2-ulosonate:lipid IVA 3-deoxy-D-manno-oct-2-ulosonate transferase, EC 2.4.99.12
   H(+) + (KDO)-lipid IVA + CMP <-> lipid IVA(4-) + CMP-3-deoxy-D-manno-octulosonate  (intracellular)
   Genes: BFO_RS08400 or MetaCyc_GHRQ_1926_MONOMER
   KEGG R04658

7. ATP:2,3,2',3'-tetrakis(3-hydroxytetradecanoyl)-D-glucosaminyl-beta-D-1,6-glucosaminyl-alpha-phosphate 4-O'-phosphotransferase, EC 2.7.1.130
   H(+) + lipid IVA(4-) + ADP <-> lipid A disaccharide + ATP  (intracellular)
   Genes: lpxK or MetaCyc_GHRQ_2693_MONOMER
   KEGG R04657

8. UDP-2,3-bis(3-hydroxytetradecanoyl)glucosamine:2,3-bis-(3-hydroxytetradecanoyl)-alpha-D-glucosaminyl-1-phosphate 2,3-bis(3-hydroxytetradecanoyl)-glucosaminyltransferase, EC 2.4.1.182
   H(+) + lipid A disaccharide + UDP <-> UDP-2,3-bis(3-hydroxytetradecanoyl)-D-glucosamine(2-) + lipid X(2-)  (intracellular)
   Genes: lpxB or MetaCyc_GHRQ_1824_MONOMER
   KEGG R04606

9. UDP-2,3-bis[(3R)-3-hydroxymyristoyl]-alpha-D-glucosamine 2,3-bis[(3R)-3-hydroxymyristoyl]-beta-D-glucosaminyl 1-phosphate phosphohydrolase, EC 3.6.1.54
   2 H(+) + lipid X(2-) + UMP(2-) <-> UDP-2,3-bis(3-hydroxytetradecanoyl)-D-glucosamine(2-) + H2O  (intracellular)
   Genes: BFO_RS06205
   KEGG R04549

10. (3R)-3-hydroxymyristoyl-[acyl-carrier protein]:UDP-3-O-[(3R)-3-hydroxymyristoyl]-alpha-D-glucosamine N-acetyltransferase, EC 2.3.1.191
   UDP-2,3-bis(3-hydroxytetradecanoyl)-D-glucosamine(2-) + holo-[acyl-carrier protein] <-> (3R)-3-Hydroxytetradecanoyl-[acyl-carrier protein] + UDP-3-O-[(3R)-3-hydroxytetradecanoyl]-D-glucosamine(1-)  (intracellular)
   Genes: lpxD
   KEGG R04550

11. (R)-3-Hydroxytetradecanoly-[acyl-carrier-protein]:UDP-N-acetyl-glucosamine 3-O-(3-hydroxytetradecanoyl)transferase, EC 2.3.1.129
   UDP-3-O-[(3R)-3-hydroxytetradecanoyl]-N-acetyl-alpha-D-glucosamine + holo-[acyl-carrier protein] <-> (3R)-3-Hydroxytetradecanoyl-[acyl-carrier protein] + UDP-N-acetyl-alpha-D-glucosamine(2-)  (intracellular)
   Genes: lpxA
   KEGG R04567

12. UDP-3-O-[(3R)-3-hydroxymyristoyl]-N-acetylglucosamine amidohydrolase, EC 3.5.1.108
   H2O + UDP-3-O-[(3R)-3-hydroxytetradecanoyl]-N-acetyl-alpha-D-glucosamine <-> UDP-3-O-[(3R)-3-hydroxytetradecanoyl]-D-glucosamine(1-) + acetate  (intracellular)
   Genes: BFO_RS05940 or MetaCyc_GHRQ_1367_MONOMER
   KEGG R04587

Genes: kdsB, MetaCyc_GHRQ_2600_MONOMER, BFO_RS13725, MetaCyc_GHRQ_3168_MONOMER, lpxK, MetaCyc_GHRQ_2693_MONOMER, lpxB, MetaCyc_GHRQ_1824_MONOMER, BFO_RS02855, BFO_RS08400, MetaCyc_GHRQ_1926_MONOMER, BFO_RS06205, kdsA, lpxD, BFO_RS05940, MetaCyc_GHRQ_1367_MONOMER, lpxA